AGORA2 Escherichia coli KTE213: Fatty acid biosynthesis
Organism: Escherichia coli KTE213
3 reactions and 2 genes.

1. 3-Hydroxy-OPC4-CoA :NAD+ Oxidoreductase
   3-Hydroxy-OPC4-CoA + NAD+ <-> 3-Oxo-OPC4-CoA + H+ + NADH  (cytosol)
   Genes: A171_RS05780 or A171_RS14020

2. 3-Hydroxy-OPC6-CoA:NAD+ Oxidoreductase
   3-Hydroxy-OPC6-CoA + NAD+ <-> 3-Oxo-OPC6-CoA + H+ + NADH  (cytosol)
   Genes: A171_RS14020 or A171_RS05780

3. 3-Hydroxy-OPC8-CoA:NAD+ Oxidoreductase
   3-Hydroxy-OPC8-CoA + NAD+ <-> 3-Oxo-OPC8-CoA + H+ + NADH  (cytosol)
   Genes: A171_RS14020 or A171_RS05780